output_pathwaytools_HS (PaulineGHG/aucomana): 4-deoxy-L-threo-hex-4-enopyranuronate degradation
Organism: an organism or community that the file does not name
3 reactions and 4 genes.

reaction | equation | compartment | EC | gene rule | PMID
5.3.1.17-RXN: 4-deoxy-L-threo-5-hexosulose-uronate ketol-isomerase | 5-dehydro-4-deoxy-D-glucuronate <-> 3-deoxy-D-glycero-2,5-hexodiulosonate | cytosol | - | EcHS_A2990 | -
DEOXYGLUCONOKIN-RXN: 2-dehydro-3-deoxygluconokinase | 2-dehydro-3-deoxy-D-gluconate + ATP -> H+ + 2-dehydro-3-deoxy-D-gluconate 6-phosphate + ADP | cytosol | - | EcHS_A3729 | -
KDPGALDOL-RXN: 2-dehydro-3-deoxyphosphogluconate aldolase/4-hydroxy-2-oxoglutarate aldolase | 2-dehydro-3-deoxy-D-gluconate 6-phosphate -> pyruvate + D-glyceraldehyde 3-phosphate | cytosol | - | (EcHS_A3905) or (EcHS_A1942) | -

Genes: EcHS_A2990, EcHS_A3729, EcHS_A3905, EcHS_A1942